One subsystem of AGORA2 Enterococcus faecium 841V03, a genome-scale metabolic model of Enterococcus faecium 841V03, version 2.01: 4 reactions and 4 genes.

- Acetoacetate + ATP + Coenzyme A -> Acetoacetyl-CoA + AMP + Diphosphate in the cytosol. Acetoacetyl Coenzyme A:Acetate Coa-Transferase (EC 6.2.1.16), encoded by SEU_RS10045 and unknown gene.
- 2-Oxobutanoate + Coenzyme A -> Formate + Propanoyl-CoA in the cytosol. 2-Oxobutanoate formate lyase (EC 2.3.1.54), encoded by SEU_RS11250.
- hydrogenphosphate + Propanoyl-CoA -> Coenzyme A + Propanoyl phosphate in the cytosol. Phosphate acetyltransferase (EC 2.3.1.8), encoded by SEU_RS06650.
- ADP + Propanoyl phosphate <-> ATP + Propionate in the cytosol. Propionate kinase (EC 2.7.2.1), encoded by SEU_RS14860.

Subsystem: Propanoate metabolism